One subsystem of AGORA2 Bacillus cereus VD048, a genome-scale metabolic model of Bacillus cereus VD048, version 2.01: 9 reactions and 27 genes.

1. 3-Hydroxyisobutyryl-Coenzyme A Hydrolase, EC 3.1.2.4
   3-hydroxypropanoyl-CoA(4-) + H2O → 3-hydroxypropionate + CoA + H+  (cytosol)
   Genes: IIG_RS12935 or WP_002012745.1

2. Aminobutyraldehyde Dehydrogenase, EC 1.2.1.-, 1.2.1.19, 1.2.1.3
   4-Aminobutanal + H2O + NAD+ → 4-Aminobutanoate + 2 H+ + NADH  (cytosol)
   Genes: (IIG_RS17550 or IIG_RS06935 or WP_002012663.1 or WP_002166120.1) or (IIG_RS05670 or WP_002014577.1 or WP_002109897.1 or IIG_RS12550)

3. 4-Aminobutyraldehyde:nad[c]+ oxidoreductase, EC 1.2.1.3
   4-Aminobutanal + H2O + NADP+ ⇌ 4-Aminobutanoate + 2 H+ + NADPH  (cytosol)
   Genes: IIG_RS17550 or IIG_RS06935 or WP_002012663.1 or WP_002166120.1

4. Aspartate 1-Decarboxylase, EC 4.1.1.11, 4.1.1.15
   L-aspartate + H+ → beta-alanine + CO2  (cytosol)
   Genes: 1053226.3.3355.peg

5. B-alanine-pyruvate aminotransferase, EC 2.6.1.18
   beta-alanine + Pyruvate ⇌ L-alanine + 3-oxopropanoate  (cytosol)
   Genes: WP_002165885.1 or WP_002129974.1

6. N-(D-1-carboxyethyl)-beta-alanine:NAD+ oxidoreductase(beta-alanine-forming)
   beta-Alanopine + H2O + NAD+ ⇌ beta-alanine + H+ + NADH + Pyruvate  (cytosol)
   Genes: WP_002012617.1 or IIG_RS27880 or IIG_RS13395

7. N-Acetyl-beta-alanine amidohydrolase
   H2O + N-Acetyl-beta-alanine ⇌ Acetate + beta-alanine  (cytosol)
   Genes: IIG_RS04140 or WP_002165984.1 or WP_002165119.1 or IIG_RS15095

8. beta-Alanyl-CoA cmmonia-lyase
   beta-Alanyl-CoA ⇌ H+ + Ammonium + acryloyl-CoA(4-)  (cytosol)
   Genes: IIG_RS07065 or IIG_RS01440 or WP_002165289.1 or IIG_RS06960 or IIG_RS07055 or WP_002164980.1 or WP_002014387.1

9. Beta-Aminopropion Aldehyde:NAD+ Oxidoreductase
   beta-Aminopropion aldehyde + H2O + NAD+ → beta-alanine + 2 H+ + NADH  (cytosol)
   Genes: WP_002012663.1 or WP_002166120.1 or IIG_RS06935 or IIG_RS17550

Genes: IIG_RS12935, WP_002012745.1, IIG_RS17550, IIG_RS06935, WP_002012663.1, WP_002166120.1, IIG_RS05670, WP_002014577.1, WP_002109897.1, IIG_RS12550, WP_002165885.1, WP_002129974.1, 1053226.3.3355.peg, IIG_RS07065, IIG_RS01440, WP_002165289.1, IIG_RS06960, IIG_RS07055, WP_002164980.1, WP_002014387.1, WP_002012617.1, IIG_RS27880, IIG_RS13395, IIG_RS04140, WP_002165984.1, WP_002165119.1, IIG_RS15095

Subsystem: Beta-alanine metabolism